O-Antigen repeat unit biosynthesis - Escherichia coli UM146
KEGG pathway elu00542
Organism: Escherichia coli UM146 (Prokaryotes > Bacteria > Enterobacteria > Escherichia)
Genes are placed on KEGG's reference pathway by orthology. The organism may not use every step.
Class: Metabolism > Glycan biosynthesis and metabolism

O-antigen is a repetitive glycan polymer synthesized as the most variable part in the lipopolysaccharide (LPS) biosynthesis (map00541). Structural diversity of O-antigen repeat units results from genetic diversity as summarized here for completely sequenced Escherichia coli genomes, many of which are for pathogenic strains.

Genes
* UM146_19060: UDP-GlcNAc:undecaprenylphosphate GlcNAc-1-phosphate transferase [K02851; EC 2.7.8.33, 2.7.8.35]
* UM146_06645: putative galactosyltransferase WbgM [K23102; EC 2.4.1.-]
* UM146_06640: putative glycosyltransferase [K23101]
* UM146_06635: putative LPS biosynthesis related glycosyltransferase [K23103; EC 2.4.1.-]
